# Lysine degradation - Alteromonas mediterranea 615
KEGG pathway amh00310
Organism: Alteromonas mediterranea 615 (Prokaryotes > Bacteria > other Gammaproteobacteria > Alteromonas)
Genes are placed on KEGG's reference pathway by orthology. The organism may not use every step.
Class: Metabolism > Amino acid metabolism

Reactions
  5-Oxopentanoate <=> Glutarate. 5-Oxopentanoate + NAD+ + H2O <=> Glutarate + NADH + H+ (R02401, EC 1.2.1.20). Catalysed by succinate-semialdehyde dehydrogenase / glutarate-semialdehyde dehydrogenase: I633_20620.
  Crotonoyl-CoA => (S)-3-Hydroxybutanoyl-CoA. (S)-3-Hydroxybutanoyl-CoA <=> Crotonoyl-CoA + H2O (R03026, EC 4.2.1.17). Catalysed by 3-hydroxyacyl-CoA dehydrogenase / enoyl-CoA hydratase / 3-hydroxybutyryl-CoA epimerase / enoyl-CoA isomerase: fadB (I633_02935).
  (S)-3-Hydroxybutanoyl-CoA <=> Acetoacetyl-CoA. (S)-3-Hydroxybutanoyl-CoA + NAD+ <=> Acetoacetyl-CoA + NADH + H+ (R01975, EC 1.1.1.35). Catalysed by 3-hydroxyacyl-CoA dehydrogenase / enoyl-CoA hydratase / 3-hydroxybutyryl-CoA epimerase / enoyl-CoA isomerase: fadB.
  Acetoacetyl-CoA => Acetyl-CoA. 2 Acetyl-CoA <=> CoA + Acetoacetyl-CoA (R00238, EC 2.3.1.9). Catalysed by acetyl-CoA C-acetyltransferase: I633_09080.
  L-Lysine <=> D-Lysine (R00460, EC 5.1.1.10). Catalysed by amino-acid racemase: I633_20895.
  [Dihydrolipoyllysine-residue succinyltransferase] S-glutaryldihydrolipoyllysine => Glutaryl-CoA. Glutaryl-CoA + Enzyme N6-(dihydrolipoyl)lysine <=> CoA + [Dihydrolipoyllysine-residue succinyltransferase] S-glutaryldihydrolipoyllysine (R02571, EC 2.3.1.61). Catalysed by 2-oxoglutarate dehydrogenase E2 component (dihydrolipoamide succinyltransferase): I633_10260.
  Enzyme N6-(dihydrolipoyl)lysine => Enzyme N6-(lipoyl)lysine. Enzyme N6-(dihydrolipoyl)lysine + NAD+ <=> Enzyme N6-(lipoyl)lysine + NADH + H+ (R07618, EC 1.8.1.4). Catalysed by dihydrolipoyl dehydrogenase: I633_15470.
  4-Trimethylammoniobutanal => 4-Trimethylammoniobutanoate. 4-Trimethylammoniobutanal + NAD+ + H2O <=> 4-Trimethylammoniobutanoate + NADH + H+ (R03283, EC 1.2.1.3). Catalysed by aldehyde dehydrogenase (NAD+): I633_02675.
